A KEGG organism pathway
Organism: Rahnella aquatilis HX2 (Prokaryotes > Bacteria > Enterobacteria > Rahnella)
Derived from the reference map by orthology, which does not show that the pathway is active here.

Reaction sequence 1
Step 1: beta-D-Glucose 6-phosphate => D-Glucono-1,5-lactone 6-phosphate. beta-D-Glucose 6-phosphate + NADP+ <=> D-Glucono-1,5-lactone 6-phosphate + NADPH + H+ (R02736, EC 1.1.1.363, 1.1.1.49). Catalysed by glucose-6-phosphate 1-dehydrogenase: Q7S_10150. Alternatively: beta-D-Glucose 6-phosphate + NAD+ <=> D-Glucono-1,5-lactone 6-phosphate + NADH + H+ (R10907, EC 1.1.1.363). Catalysed by glucose-6-phosphate 1-dehydrogenase: Q7S_10150.
Step 2: D-Glucono-1,5-lactone 6-phosphate => 6-Phospho-D-gluconate. D-Glucono-1,5-lactone 6-phosphate + H2O <=> 6-Phospho-D-gluconate (R02035, EC 3.1.1.31). Catalysed by 6-phosphogluconolactonase: Q7S_15670.
Step 3: 6-Phospho-D-gluconate => D-Ribulose 5-phosphate. 6-Phospho-D-gluconate + NADP+ <=> D-Ribulose 5-phosphate + CO2 + NADPH + H+ (R01528, EC 1.1.1.44). Catalysed by 6-phosphogluconate dehydrogenase: Q7S_08595. Alternatively: 6-Phospho-D-gluconate + NAD+ <=> D-Ribulose 5-phosphate + CO2 + NADH + H+ (R10221, EC 1.1.1.343). Catalysed by 6-phosphogluconate dehydrogenase: Q7S_08595.
Step 4: D-Ribulose 5-phosphate <=> D-Xylulose 5-phosphate (R01529, EC 5.1.3.1). Catalysed by ribulose-phosphate 3-epimerase: Q7S_01350.
Step 5: From the product of step 3: D-Ribulose 5-phosphate <=> D-Ribose 5-phosphate. D-Ribose 5-phosphate <=> D-Ribulose 5-phosphate (R01056, EC 5.3.1.6). Catalysed by ribose 5-phosphate isomerase A: Q7S_17680.
Step 6: D-Ribose 5-phosphate + D-Xylulose 5-phosphate <=> Sedoheptulose 7-phosphate + D-Glyceraldehyde 3-phosphate. Sedoheptulose 7-phosphate + D-Glyceraldehyde 3-phosphate <=> D-Ribose 5-phosphate + D-Xylulose 5-phosphate (R01641, EC 2.2.1.1). Catalysed by transketolase: Q7S_05200, Q7S_05995, Q7S_06000, Q7S_17745.
Step 7: Sedoheptulose 7-phosphate + D-Glyceraldehyde 3-phosphate <=> D-Erythrose 4-phosphate + D-Fructose 6-phosphate (R08575, EC 2.2.1.2). Catalysed by transaldolase: Q7S_05205, Q7S_19320.
Step 8: D-Erythrose 4-phosphate + D-Xylulose 5-phosphate <=> D-Fructose 6-phosphate + D-Glyceraldehyde 3-phosphate. D-Fructose 6-phosphate + D-Glyceraldehyde 3-phosphate <=> D-Erythrose 4-phosphate + D-Xylulose 5-phosphate (R01067, EC 2.2.1.1). Catalysed by transketolase: Q7S_05200, Q7S_05995, Q7S_06000, Q7S_17745.
Step 9: D-Fructose 6-phosphate <=> alpha-D-Glucose 6-phosphate. alpha-D-Glucose 6-phosphate <=> D-Fructose 6-phosphate (R13199, EC 5.3.1.9). Catalysed by glucose-6-phosphate isomerase: pgi (Q7S_20835).
Step 10: alpha-D-Glucose 6-phosphate <=> beta-D-Glucose 6-phosphate (R02739, EC 5.3.1.9). Catalysed by glucose-6-phosphate isomerase: pgi.

Reaction sequence 2
Step 1: beta-D-Glucose 6-phosphate => D-Glucono-1,5-lactone 6-phosphate. Reaction R02736 (Q7S_10150), as in step 1 of reaction sequence 1.
Step 2: D-Glucono-1,5-lactone 6-phosphate => 6-Phospho-D-gluconate. Reaction R02035 (Q7S_15670), as in step 2 of reaction sequence 1.
Step 3: 6-Phospho-D-gluconate => 2-Dehydro-3-deoxy-6-phospho-D-gluconate. 6-Phospho-D-gluconate <=> 2-Dehydro-3-deoxy-6-phospho-D-gluconate + H2O (R02036, EC 4.2.1.12). Catalysed by phosphogluconate dehydratase: Q7S_11885.
Step 4: 2-Dehydro-3-deoxy-6-phospho-D-gluconate <=> D-Glyceraldehyde 3-phosphate + Pyruvate (R05605, EC 4.1.2.14). Catalysed by 2-dehydro-3-deoxyphosphogluconate aldolase / (4S)-4-hydroxy-2-oxoglutarate aldolase: Q7S_10155, Q7S_11880.

Reaction sequence 3 (genes listed for only part of it)
Step 1: D-Ribulose 5-phosphate + Formaldehyde <=> D-arabino-Hex-3-ulose 6-phosphate. Reaction R05338. No gene is listed for this step.
Step 2: D-arabino-Hex-3-ulose 6-phosphate <=> D-Fructose 6-phosphate. Reaction R05339. No gene is listed for this step.
Step 3: D-Fructose 6-phosphate => D-Fructose 1,6-bisphosphate. ATP + D-Fructose 6-phosphate <=> ADP + D-Fructose 1,6-bisphosphate (R00756, EC 2.7.1.11). Catalysed by 6-phosphofructokinase 1: Q7S_21970; 6-phosphofructokinase 2: Q7S_03610.
Step 4: D-Fructose 1,6-bisphosphate <=> D-Glyceraldehyde 3-phosphate. D-Fructose 1,6-bisphosphate <=> Glycerone phosphate + D-Glyceraldehyde 3-phosphate (R01068, EC 4.1.2.13). Catalysed by fructose-bisphosphate aldolase, class II: Q7S_17730; fructose-bisphosphate aldolase, class I: Q7S_22946.

Further reactions
  D-Ribose 5-phosphate <=> 5-Phospho-alpha-D-ribose 1-diphosphate. ATP + D-Ribose 5-phosphate <=> AMP + 5-Phospho-alpha-D-ribose 1-diphosphate (R01049, EC 2.7.6.1). Catalysed by ribose-phosphate pyrophosphokinase: Q7S_11535.
  2-Dehydro-3-deoxy-D-gluconate => 2-Dehydro-3-deoxy-6-phospho-D-gluconate. ATP + 2-Dehydro-3-deoxy-D-gluconate <=> ADP + 2-Dehydro-3-deoxy-6-phospho-D-gluconate (R01541, EC 2.7.1.45). Catalysed by 2-dehydro-3-deoxygluconokinase: Q7S_00550.
  D-Fructose 1,6-bisphosphate => D-Fructose 6-phosphate. D-Fructose 1,6-bisphosphate + H2O <=> D-Fructose 6-phosphate + Orthophosphate (R00762, EC 3.1.3.11). Catalysed by fructose-1,6-bisphosphatase II: glpX (Q7S_21935); fructose-1,6-bisphosphatase I: Q7S_02290.
  alpha-D-Glucose 6-phosphate <=> beta-D-Fructose 6-phosphate (R02740, EC 5.3.1.9). Catalysed by glucose-6-phosphate isomerase: pgi.
  D-Gluconic acid => 6-Phospho-D-gluconate. ATP + D-Gluconic acid <=> ADP + 6-Phospho-D-gluconate (R01737, EC 2.7.1.12). Catalysed by gluconokinase: Q7S_00985, gntK (Q7S_11895).
  D-Gluconic acid <=> 2-Keto-D-gluconic acid. D-Gluconic acid + NADP+ <=> 2-Keto-D-gluconic acid + NADPH + H+ (R01739, EC 1.1.1.215). Catalysed by glyoxylate/hydroxypyruvate/2-ketogluconate reductase: Q7S_00065.
  D-Gluconic acid => 2-Keto-D-gluconic acid. D-Gluconic acid + FAD <=> 2-Keto-D-gluconic acid + FADH2 (R01741, EC 1.1.99.3). Catalysed by gluconate 2-dehydrogenase alpha chain: Q7S_10650, Q7S_23801; gluconate 2-dehydrogenase gamma chain: Q7S_10655, Q7S_23796.
  D-Glucose => D-Glucono-1,5-lactone. D-Glucose + Quinone <=> D-Glucono-1,5-lactone + Hydroquinone (R00305, EC 1.1.5.9). Catalysed by glucose dehydrogenase: Q7S_04895, Q7S_11470.
  D-Ribose <=> D-Ribose 5-phosphate. ATP + D-Ribose <=> ADP + D-Ribose 5-phosphate (R01051, EC 2.7.1.15). Catalysed by ribokinase: Q7S_04700, Q7S_17560, Q7S_18010, Q7S_22340.
  alpha-D-Ribose 1-phosphate <=> D-Ribose 5-phosphate (R01057, EC 5.4.2.2, 5.4.2.7). Catalysed by phosphoglucomutase: Q7S_16005; phosphopentomutase: Q7S_19455.
  2-Deoxy-D-ribose 1-phosphate <=> 2-Deoxy-D-ribose 5-phosphate (R02749, EC 5.4.2.7). Catalysed by phosphopentomutase: Q7S_19455.
  2-Deoxy-D-ribose 5-phosphate <=> D-Glyceraldehyde 3-phosphate. 2-Deoxy-D-ribose 5-phosphate <=> D-Glyceraldehyde 3-phosphate + Acetaldehyde (R01066, EC 4.1.2.4). Catalysed by deoxyribose-phosphate aldolase: Q7S_19465.
  Deoxyribose <=> 2-Deoxy-D-ribose 5-phosphate. 2-Deoxy-D-ribose 5-phosphate + ADP <=> Deoxyribose + ATP (R02750, EC 2.7.1.15). Catalysed by ribokinase: Q7S_04700, Q7S_17560, Q7S_18010, Q7S_22340.
  D-Glucose => D-Glucono-1,5-lactone. D-Glucose + Ubiquinone <=> D-Glucono-1,5-lactone + Ubiquinol (R06620, EC 1.1.5.2). Catalysed by quinoprotein glucose dehydrogenase: Q7S_24406.
  D-Ribose 1,5-bisphosphate => 5-Phospho-alpha-D-ribose 1-diphosphate. D-Ribose 1,5-bisphosphate + ATP <=> 5-Phospho-alpha-D-ribose 1-diphosphate + ADP (R06836, EC 2.7.4.23). Catalysed by ribose 1,5-bisphosphokinase: Q7S_02515.

Compounds on the reference map, across all species
Pyruvate; D-Glucose; D-Fructose 6-phosphate; D-Ribose 5-phosphate; D-Glyceraldehyde 3-phosphate; 5-Phospho-alpha-D-ribose 1-diphosphate; D-Ribose; 3-Phospho-D-glycerate; D-Glucono-1,5-lactone; D-Ribulose 5-phosphate; 2-Dehydro-3-deoxy-D-gluconate; beta-D-Glucose; D-Xylulose 5-phosphate; D-Gluconic acid; D-Glycerate; D-Erythrose 4-phosphate; 6-Phospho-D-gluconate; D-Fructose 1,6-bisphosphate; D-Glyceraldehyde; alpha-D-Ribose 1-phosphate; 2-Phospho-D-glycerate; alpha-D-Glucose 6-phosphate; 2-Deoxy-D-ribose 1-phosphate; 2-Deoxy-D-ribose 5-phosphate; D-Ribose 1,5-bisphosphate; beta-D-Glucose 6-phosphate; D-Ribulose 1,5-bisphosphate; 6-Phospho-2-dehydro-D-gluconate; D-Glucono-1,5-lactone 6-phosphate; Deoxyribose; Sedoheptulose; 2-Amino-2-deoxy-D-gluconate; 2-Dehydro-3-deoxy-6-phospho-D-gluconate; Sedoheptulose 7-phosphate; D-arabino-Hex-3-ulose 6-phosphate; 2-Keto-D-gluconic acid; D-Glucosaminate-6-phosphate

This pathway is Pentose phosphate pathway - Rahnella aquatilis HX2.
KEGG pathway raa00030
Class: Metabolism > Carbohydrate metabolism

The pentose phosphate pathway is a process of glucose turnover that produces NADPH as reducing equivalents and pentoses as essential parts of nucleotides. There are two different phases in the pathway. One is irreversible oxidative phase in which glucose-6P is converted to ribulose-5P by oxidative decarboxylation, and NADPH is generated. The other is reversible non-oxidative phase in which phosphorylated sugars are interconverted to generate xylulose-5P, ribulose-5P, and ribose-5P. Phosphoribosyl pyrophosphate (PRPP) formed from ribose-5P is an activated compound used in the biosynthesis of histidine and purine/pyrimidine nucleotides. This pathway map also shows the Entner-Doudoroff pathway where 6-P-gluconate is dehydrated and then cleaved into pyruvate and glyceraldehyde-3P.

Modules complete in this genome
  Glucuronate degradation, glucuronate => pyruvate + glyceraldehyde-3P (M00061)
  Pentose phosphate pathway (Pentose phosphate cycle) (M00004)
  PRPP biosynthesis, ribose-5P => PRPP (M00005)
  Pentose phosphate pathway, oxidative phase, glucose-6P => ribulose-5P (M00006)
  Pentose phosphate pathway, non-oxidative phase, fructose-6P => ribose-5P (M00007)
  Entner-Doudoroff pathway, glucose-6P => glyceraldehyde-3P + pyruvate (M00008)
  Galacturonate degradation, bacteria, galacturonate => pyruvate + glyceraldehyde-3P (M00631)

Related pathways
  Glycolysis / Gluconeogenesis; Pentose and glucuronate interconversions; Galactose metabolism; Purine metabolism; Pyrimidine metabolism; Histidine metabolism; Glyoxylate and dicarboxylate metabolism; Vitamin B6 metabolism
